One subsystem of SRR9206022.asm1 (Gibbons-Lab/2021_microbiome_course_data), a genome-scale metabolic model of an organism or community that the file does not name: 4 reactions and 8 genes.
The model file names no subsystems; reactions are grouped by the subsystem or pathway that their identifiers have in BiGG, VMH, KEGG or MetaCyc, so a group may be only a fragment of its pathway.

1. Fatty acid biosynthesis (n-C14:1)
   Dodecanoyl-ACP (n-C12:0ACP) + 2 H+ + Malonyl-[acyl-carrier protein] + NADPH -> Acyl carrier protein + CO2 + H2O + NADP+ + Cis-tetradec-7-enoyl-[acyl-carrier protein] (n-C14:1)  (cytosol)
   Genes: (k141_378_25 and k141_398_160 and k141_658_23 and k141_704_96 and k141_930_169) or (k141_378_25 and k141_658_23 and k141_704_96 and k141_815_220 and k141_930_169)

2. B-ketoacyl synthetase (octadecanoate), EC 2.3.1.41
   Acetyl-CoA + 23 H+ + 8 Malonyl CoA + 16 NADPH -> 8 CO2 + 9 CoA + 7 H2O + 16 NADP+ + Octadecanoate (n-C18:0)  (cytosol)
   Genes: (k141_378_25 and k141_658_23 and k141_815_220 and k141_943_170) or (k141_378_25 and k141_599_32 and k141_658_23 and k141_704_96 and k141_815_220)

3. B-ketoacyl synthetase (n-C18:1)
   Acetyl-CoA + 22 H+ + 8 Malonyl CoA + 15 NADPH -> 8 CO2 + 9 CoA + 7 H2O + 15 NADP+ + Octadecenoate (n-C18:1)  (cytosol)
   Genes: (k141_378_25 and k141_658_23 and k141_815_220 and k141_943_170) or (k141_378_25 and k141_599_32 and k141_658_23 and k141_704_96 and k141_815_220)

4. B-ketoacyl synthetase (n-C16:1)
   Acetyl-CoA + 19 H+ + 7 Malonyl CoA + 13 NADPH -> 7 CO2 + 8 CoA + 6 H2O + Hexadecenoate (n-C16:1) + 13 NADP+  (cytosol)
   Genes: (k141_378_25 and k141_658_23 and k141_815_220 and k141_943_170) or (k141_378_25 and k141_599_32 and k141_658_23 and k141_704_96 and k141_815_220)

Subsystem: Fatty acid synthesis